EMBL GEMs Acinetobacter pittii PHEA 2, a genome-scale metabolic model of Acinetobacter pittii PHEA 2: subsystems with one or two reactions
The model file names no subsystems; reactions are grouped by the subsystem or pathway that their identifiers have in BiGG, VMH, KEGG or MetaCyc, so a group may be only a fragment of its pathway.

1. Dehydrogluconokinase, EC 2.7.1.13
   ATP + 2 H+ + 2-Dehydro-D-gluconate → ADP + 6-Phospho-2-dehydro-D-gluconate  (cytosol)
2. Phosphogluconate 2 dehydrogenase, EC 1.1.1.43
   NADPH + 6-Phospho-2-dehydro-D-gluconate ⇌ 6-Phospho-D-gluconate + 2 H+ + NADP+  (cytosol)
   Genes: YP_004996009.1
Subsystem: Glycolysis

1. 3-oxoadipyl-CoA thiolase, EC 2.3.1.174
   CoA + 3-Oxoadipyl-CoA → Acetyl-CoA + Succinyl-CoA  (cytosol)
   Genes: YP_004994959.1 or YP_004995596.1 or YP_004995637.1
Subsystem: Benzoate degradation

1. 4-Aminobutyraldehyde:NAD+ oxidoreductase, EC 1.2.1.3
   4-Aminobutanal + H2O + NADP+ → 4-Aminobutanoate + 2 H+ + NADPH  (cytosol)
   Genes: YP_004995855.1
Subsystem: Urea cycle and metabolism of amino groups

1. Phosphoacetylglucosamine mutase, EC 5.4.2.3
   N-Acetyl-D-glucosamine 6-phosphate ⇌ N-Acetyl-D-glucosamine 1-phosphate  (cytosol)
Subsystem: Aminosugars metabolism

1. 4 amino 5 hydroxymethyl 2 methylpyrimidine synthetase
   5-amino-1-(5-phospho-D-ribosyl)imidazole + 2 H+ → 4-Amino-5-hydroxymethyl-2-methylpyrimidine + Glycolaldehyde + Phosphate  (cytosol)
2. Thiaminase, EC 3.5.99.2
   H2O + Thiamin → 4-Amino-5-hydroxymethyl-2-methylpyrimidine + 4-Methyl-5-(2-hydroxyethyl)-thiazole + H+  (cytosol)
   Genes: YP_004997022.1
Subsystem: Thiamine metabolism

1. Phosphoribosylaminoimidazole carboxylase, EC 4.1.1.21
   5-amino-1-(5-phospho-D-ribosyl)imidazole + CO2 ⇌ 5-amino-1-(5-phospho-D-ribosyl)imidazole-4-carboxylate + H+  (cytosol)
   Genes: YP_004996678.1 and YP_004996679.1
Subsystem: IMP Biosynthesis

1. Pyruvate dehydrogenase (dihydrolipoamide dehydrogenase) reversible, EC 1.8.1.4
   NAD+ + Dihydrolipoamide → H+ + NADH + Lipoamide  (cytosol)
   Genes: YP_004995332.1 or YP_004996415.1 or YP_004996662.1
2. Oxoglutarate dehydrogenase (lipoamide), EC 1.2.4.2
   2-Oxoglutarate + H+ + Lipoamide ⇌ CO2 + S Succinyldihydrolipoamide  (cytosol)
   Genes: YP_004996417.1
Subsystem: TCA cycle

1. Aldehyde dehydrogenase  formaldehyde  NAD, EC 1.2.1.46
   Formaldehyde + H2O + NAD+ → Formate + 2 H+ + NADH  (cytosol)
   Genes: YP_004994974.1 or YP_004995582.1 or YP_004997174.1
2. NO
   Nitric oxide + Superoxide anion → Nitrate  (cytosol)
Subsystem: Redox Metabolism

1. L-arginine transport via ABC system, EC 3.6.3.21
   ATP [cytosol] + H2O [cytosol] + L-Arginine [extracellular space] → ADP [cytosol] + L-Arginine [cytosol] + H+ [cytosol] + Phosphate [cytosol]
   Genes: YP_004996060.1 and YP_004996061.1 and YP_004996062.1 and YP_004996063.1
2. L-lysine transport via ABC system, EC 3.6.3.21
   ATP [cytosol] + H2O [cytosol] + L-Lysine [extracellular space] → ADP [cytosol] + H+ [cytosol] + L-Lysine [cytosol] + Phosphate [cytosol]
   Genes: YP_004996060.1 and YP_004996061.1 and YP_004996062.1 and YP_004996063.1
Subsystem: ATP-driven transport

1. Arginine/ornithine antiporter
   Ornithine [cytosol] + L-Arginine [extracellular space] ⇌ L-Arginine [cytosol] + Ornithine [extracellular space]
   Genes: YP_004994468.1
Subsystem: ARG transport

1. Aspartate 4-decarboxylase, EC 4.1.1.12
   L-Aspartate + H+ → L-Alanine + CO2  (cytosol)
   Genes: YP_004995992.1
Subsystem: Alanine, aspartate and glutamate metabolism

1. Betaine-aldehyde dehydrogenase, EC 1.2.1.8
   Betaine aldehyde + H2O + NAD+ → Glycine betaine + 2 H+ + NADH  (cytosol)
   Genes: YP_004994473.1 or YP_004994502.1
2. SER AL, EC 4.3.1.19
   L-Serine → H+ + Pyruvate + Ammonia  (cytosol)
   Genes: YP_004995665.1
Subsystem: Glycine, serine and threonine metabolism

1. Betaine-aldehyde dehydrogenase, EC 1.2.1.8
   Betaine aldehyde + H2O + NADP+ → Glycine betaine + 2 H+ + NADPH  (cytosol)
   Genes: YP_004994473.1 or YP_004994502.1
2. CHOLINE-SULFATASE-RXN, EC 3.1.6.6
   H2O + Choline sulfate → Choline + H+ + Sulfate  (cytosol)
   Genes: YP_004994525.1
Subsystem: Alternate Carbon and Nitrogen source, Amines and Polyamines Metabolism

1. Choline dehydrogenase, EC 1.1.1.1
   Choline + NAD+ → Betaine aldehyde + H+ + NADH  (cytosol)
   Genes: YP_004994472.1 or YP_004995600.1 or YP_004995792.1
2. D amino acid oxidase, EC 1.4.3.3
   D-Alanine + H2O + O2 → Hydrogen peroxide + Ammonium + Pyruvate  (cytosol)
   Genes: YP_004994438.1
Subsystem: Other Amino Acid Metabolism

1. Choline dehydrogenase  FAD dependent, EC 1.1.99.1
   Choline + FAD → Betaine aldehyde + FADH2  (cytosol)
   Genes: YP_004995792.1
Subsystem: Other function

1. Choline sulfate ABC transporter
   ATP [cytosol] + H2O [cytosol] + Choline sulfate [periplasm] → ADP [cytosol] + H+ [cytosol] + Phosphate [cytosol] + Choline sulfate [cytosol]
Subsystem: Transport, ABC system

1. DCTP deaminase, EC 3.5.4.13
   CTP + H+ + H2O → Ammonium + UTP  (cytosol)
   Genes: YP_004994322.1
2. Uridine kinase (ITP:Uridine), EC 2.7.1.48
   ITP + Uridine → H+ + IDP + UMP  (cytosol)
Subsystem: Pyrimidine metabolism

1. Deoxyguanosine kinase, EC 2.7.1.113, 2.7.1.145, 2.7.1.74
   ATP + Deoxyguanosine → ADP + DGMP + H+  (cytosol)
Subsystem: Purine metabolism

1. 1,2-Dihydroxy-1,2-dihydrophenylacetyl-CoA Hydratase/Isomerase/Ketothiolase complex
   CoA + 2 H2O + 1,2-Dihydroxy-1,2-dihydrophenylacetyl-CoA → (3S)-3-Hydroxyadipyl-CoA + Acetyl-CoA + H+ + H2  (cytosol)
   Genes: (YP_004994949.1 and YP_004994957.1 and YP_004994959.1) or (YP_004994949.1 and YP_004994957.1 and YP_004995637.1)
Subsystem: Phenylacetyl-CoA pathway

1. 6,7-dihydropteridine reductase, EC 1.5.1.34
   H+ + NADH + 6,7-Dihydrobiopterin → NAD+ + Tetrahydrobiopterin  (cytosol)
   Genes: YP_004995865.1
Subsystem: Tetrahydrobiopterin

1. 3-hydroxyacyl-CoA dehydratase (3-hydroxyisobutyryl-CoA) (mitochondria), EC 4.2.1.17
   H2O + 2-Methylprop-2-enoyl-CoA → (S)-3-Hydroxyisobutyryl-CoA  (cytosol)
Subsystem: Valine, leucine and isoleucine degradation

1. Formate dehydrogenase, EC 1.2.1.2
   Formate + NAD+ → CO2 + NADH  (cytosol)
   Genes: (YP_004995757.1 and YP_004996343.1) or (YP_004996343.1 and YP_004996344.1)
Subsystem: Methane metabolism

1. Formate Dehydrogenase(Ferredoxin dependent)
   CO2 + H+ + Ferredoxin (reduced form 4:2) → Formate + Ferredoxin (oxidized form 4:2)  (cytosol)
   Genes: YP_004995757.1
2. 5,10-methylenetetrahydrofolate reductase (Ferredoxin) Electron bifurcating
   H+ + 5,10-Methylenetetrahydrofolate + 2 NADH + Ferredoxin (oxidized form 4:2) ⇌ 5-Methyltetrahydrofolate + 2 NAD+ + Ferredoxin (reduced form 4:2)  (cytosol)
   Genes: YP_004995507.1
Subsystem: Wood Ljungadhl Pathway

1. Quinon:iron(III) oxidoreductase
   2 Fe3+ [extracellular space] + Ubiquinol [cytosol] → 2 Fe2+ [extracellular space] + 2 H+ [extracellular space] + Ubiquinone [cytosol]
Subsystem: Energy Metabolism

1. Ferredoxin---NADP+ reductase, EC 1.18.1.2
   H+ + NADP+ + 2 Reduced ferredoxin ⇌ NADPH + 2 Oxidized ferredoxin  (cytosol)
2. Mehler reaction, EC 1.6.3.2
   H+ + NADPH + 0.5 O2 → H2O + NADP+  (cytosol)
   Genes: YP_004994378.1 or YP_004995381.1
Subsystem: Photosynthesis

1. Glycerol-3-phosphate dehydrogenase (FAD), EC 1.1.99.5
   FAD + Glycerol 3-phosphate → Dihydroxyacetone phosphate + FADH2  (cytosol)
   Genes: YP_004996380.1
2. 3-oxoacid CoA-transferase (Succinyl-CoA: acetoacetate), EC 2.8.3.5
   Acetoacetate + Succinyl-CoA → Acetoacetyl-CoA + Succinate  (cytosol)
   Genes: YP_004995364.1 and YP_004995365.1
Subsystem: Central Metabolism

1. Beta-glucuronidase (tryptophanyl)
   H2O + Tryptophanyl-beta-D-glucuronide → D-Glucuronate + H+ + L-Tryptophan  (cytosol)
2. Glucuronosyltransferase (tryptophanyl)
   L-Tryptophan + UDP-D-glucuronate ⇌ UDP + Tryptophanyl-beta-D-glucuronide  (cytosol)
Subsystem: Galactose metabolism

1. Glycine oxidase, EC 1.4.3.19, 1.4.3.3
   Glycine + H2O + O2 → Glyoxylate + Hydrogen peroxide + Ammonium  (cytosol)
   Genes: YP_004994438.1
2. Glyoxylate oxidase
   Glyoxylate + H2O + NAD+ → 2 H+ + NADH + Oxalate  (cytosol)
   Genes: YP_004994974.1 or YP_004995582.1 or YP_004995855.1
Subsystem: Glyoxylate and dicarboxylate metabolism

1. D-Glyceraldehyde dehydrogenase, EC 1.2.1.3
   D-Glyceraldehyde + H2O + NAD+ → (R)-Glycerate + 2 H+ + NADH  (cytosol)
   Genes: YP_004994974.1 or YP_004995582.1 or YP_004995855.1
Subsystem: Glycerolipid metabolism

1. Glutathione peridoxase, EC 1.11.1.9
   2 Reduced glutathione + Hydrogen peroxide → Oxidized glutathione + 2 H2O  (cytosol)
   Genes: YP_004995119.1 or YP_004997349.1
2. Glutathione hydralase (periplasmic), EC 3.4.19, 3.4.19.13
   Reduced glutathione + H2O → Cys-Gly + L-Glutamate  (cytosol)
Subsystem: Glutathione metabolism

1. Hydroxymethylglutaryl-CoA lyase, EC 4.1.3.4
   Hydroxymethylglutaryl CoA → Acetoacetate + Acetyl-CoA  (cytosol)
   Genes: YP_004995015.1 or YP_004995485.1
Subsystem: Terpenoid backbone biosynthesis

1. Potassium transport out via proton antiport
   Potassium [cytosol] + H+ [extracellular space] → H+ [cytosol] + Potassium [extracellular space]
   Genes: YP_004997515.1 or YP_004997518.1 or YP_004997519.1 or YP_004997520.1
Subsystem: Channel-type facilitator

1. Alpha glucosidase, EC 3.2.1.20
   H2O + Maltose → 2 D-Glucose  (cytosol)
Subsystem: Starch and sucrose metabolism

1. 2C-methyl-D-erythritol 2,4 cyclodiphosphate dehydratase
   2-C-methyl-D-erythritol 2,4-cyclodiphosphate + H+ → 1-hydroxy-2-methyl-2-(E)-butenyl 4-diphosphate + H2O  (cytosol)
   Genes: YP_004997682.1
Subsystem: Polyprenyl Metabolism

1. Ammomnium proton dissociation
   H+ + Ammonia ⇌ Ammonium  (cytosol)
   Genes: none (spontaneous)
Subsystem: Other

1. Nucleoside-triphosphatase (ATP), EC 3.6.4.9
   ATP + H2O → ADP + H+ + Phosphate  (cytosol)
   Genes: YP_004996390.1 or YP_004996671.1 or YP_004997711.1
2. ATP maintenance requirement, EC 3.6.1.15, 3.6.1.3, 3.6.1.5
   ATP + H2O → ADP + H+ + Phosphate  (cytosol)
   Genes: none (spontaneous)
Subsystem: Biomass and maintenance functions

1. NTRARz
   Nitrate + Reduced thioredoxin → H2O + Nitrite + Oxidized thioredoxin  (cytosol)
   Genes: YP_004994725.1
Subsystem: Nitrite metabolism

1. Ornithine transport via ABC system, EC 3.6.3.21
   ATP [cytosol] + H2O [cytosol] + Ornithine [extracellular space] → ADP [cytosol] + H+ [cytosol] + Ornithine [cytosol] + Phosphate [cytosol]
   Genes: YP_004996060.1 and YP_004996061.1 and YP_004996062.1 and YP_004996063.1
Subsystem: ORN transport

1. Ornithine transacetylase, EC 2.3.1.35
   N2-Acetyl-L-ornithine + L-Glutamate ⇌ N-Acetyl-L-glutamate + Ornithine  (cytosol)
   Genes: YP_004996291.1 or YP_004997830.1
2. Phosphoserine:homoserine phosphotransferase
   L-Homoserine + O-Phospho-L-serine → O-Phospho-L-homoserine + L-Serine  (cytosol)
   Genes: YP_004995710.1
Subsystem: Amino Acid Metabolism

1. Pyruvate dehydrogenase (lipoamide), EC 1.2.4.1
   H+ + Pyruvate + Lipoamide → CO2 + S-Acetyldihydrolipoamide  (cytosol)
   Genes: YP_004995332.1 or YP_004997062.1
2. Pyruvate dehydrogenase (dihydrolipoamide) reversible, EC 2.3.1.12
   CoA + S-Acetyldihydrolipoamide ⇌ Acetyl-CoA + Dihydrolipoamide  (cytosol)
   Genes: YP_004997061.1
Subsystem: Gluconeogenesis

1. L-Phenylalanine,tetrahydrobiopterin:oxygen oxidoreductase (4-hydroxylating) Phenylalanine, tyrosine and tryptophan biosynthesis EC:1.14.16.1
   O2 + L-Phenylalanine + Tetrahydrobiopterin → H2O + L-Tyrosine + 6,7-Dihydrobiopterin  (cytosol)
Subsystem: Homogentisate Pathway

1. Polyphosphate kinase
   ATP + Diphosphate → ADP + Inorganic triphosphate  (cytosol)
   Genes: YP_004994538.1 or YP_004997531.1
2. Polyphosphate kinase
   ATP + Phosphate → ADP + Diphosphate  (cytosol)
   Genes: YP_004997531.1
Subsystem: Respiration

1. Pyridoxine oxidase, EC 1.4.3.5
   O2 + Pyridoxine → Hydrogen peroxide + Pyridoxal  (cytosol)
   Genes: YP_004997054.1
Subsystem: Vitamin B6 metabolism

1. Pyridoxal oxidase, EC 1.4.3.5
   2 Hydrogen peroxide + Pyridoxamine → 2 H2O + Ammonium + 0.5 O2 + Pyridoxal  (cytosol)
   Genes: YP_004997054.1
Subsystem: Pyridoxine Metabolism

1. Succinyl-coA reductase (NADPH), EC 1.2.1.76
   H+ + NADPH + Succinyl-CoA ⇌ CoA + NADP+ + Succinic semialdehyde  (cytosol)
   Genes: YP_004994978.1
Subsystem: Oxidoreduction of electron transfer metabolites

1. Hydrogen peroxide reductase (thioredoxin), EC 1.11.1.16
   Hydrogen peroxide + Reduced thioredoxin → 2 H2O + Oxidized thioredoxin  (cytosol)
   Genes: YP_004997349.1 or (YP_004996280.1 and YP_004996658.1) or (YP_004996280.1 and YP_004997781.1)
Subsystem: Cofactor and Prosthetic Group Metabolism

1. Tryptophan transaminase, EC 2.6.1.27
   2-Oxoglutarate + L-Tryptophan ⇌ L-Glutamate + Indolepyruvate  (cytosol)
   Genes: YP_004995424.1 or YP_004995750.1 or YP_004997013.1 or YP_004997175.1 or YP_004997263.1 or YP_004997395.1
Subsystem: Tryptophan metabolism